# S-Adenosyl-L-Methionine Biosynthesis (SMP0450170)

Organism: Salmonella enterica subsp. enterica serovar Gallinarum str. 287/91
Category: Metabolite Pathway / Metabolic
Propagated by homology from SMP0000857

## Summary
S-adenosyl-L-methionine biosynthesis(SAM) is synthesized in the cytosol of the cell from L-methionine and ATP. This reaction is catalyzed by methionine adenosyltransferase. L methione is taken up from the environment through a complex reaction coupled transport and then proceeds too synthesize the s adenosylmethionine through a adenosylmethionine synthase. S-adenosylmethionine then interacts with a hydrogen ion through an adenosylmethionine decarboxylase resulting in a carbon dioxide and a S-adenosyl 3-methioninamine. This compound interacts with a putrescine through a spermidine synthase resulting in a spermidine, a hydrogen ion and a S-methyl-5'-thioadenosine. The latter compound is degraded by interacting with a water molecule through a 5' methylthioadenosine nucleosidase resulting in an adenine and a S-methylthioribose which is then release into the environment